One subsystem of ecModel_batch (SysBioChalmers/EnzymeConstrained_humanModels), a genome-scale metabolic model of Homo sapiens: 12 reactions.

reaction | equation | compartment | EC | gene rule | PMID
Binding of Betaglucans with Glycocholate | glycocholate + Beta-Glucans -> Beta Glucan-Glycocholate Complex | extracellular | - | - | -
Binding of Betaglucans with Taurocholate | taurocholate + Beta-Glucans -> Beta Glucan-Taurocholic Acid Complex | extracellular | - | - | -
Binding of Betaglucans with Taurodeoxycholate | Beta-Glucans + taurodeoxycholate -> Beta Glucan-Taurodeoxycholic Acid Complex | extracellular | - | - | -
Binding of Guar Gums with Deoxyxholic Acid | 3alpha,12alpha-dihydroxy-5beta-cholanate + Gums -> Guar Gum-Deoxyxholic Acid Complex | extracellular | - | - | -
Binding of Guar Gums with Glycocholate | glycocholate + Gums -> Guar Gum-Glycocholate Complex | extracellular | - | - | -
Binding of Guar Gums with Taurocholate | taurocholate + Gums -> Guar Gum-Taurocholic Acid Complex | extracellular | - | - | -
Binding of Pectins with Deoxycholic Acid | H+ + 3alpha,12alpha-dihydroxy-5beta-cholanate + Pectin -> Pectin-Deoxycholic Acid Complex | extracellular | - | - | -
Binding of Pectins with Glycocholate | glycocholate + H+ + Pectin -> Pectin-Glycocholate Complex | extracellular | - | - | -
Binding of Pectins with Taurocholate | H+ + taurocholate + Pectin -> Pectin-Taurocholic Acid Complex | extracellular | - | - | -
Binding of Psyllium with Glycocholate | glycocholate + Psyllium -> Psillium-Glycocholic Acid Complex | extracellular | - | - | -
Binding of Psyllium with Taurocholate | taurocholate + Psyllium -> Psyllium-Taurocholic Acid Complex | extracellular | - | - | -
Binding of Psyllium with Taurodeoxycholate | taurodeoxycholate + Psyllium -> Psyllium-Taurodeoxycholic Acid Complex | extracellular | - | - | -

Subsystem: Dietary fiber binding